A KEGG organism pathway
Organism: Mannheimia haemolytica USDA-ARS-USMARC-185 (Prokaryotes > Bacteria > other Gammaproteobacteria > Mannheimia)
Genes are placed on KEGG's reference pathway by orthology. The organism may not use every step.
Only part of this genome's gene assignments is listed here.

[Reaction sequence 1 (genes listed for only part of it)]
(1) GTP => Formamidopyrimidine nucleoside triphosphate. GTP + H2O <=> Formamidopyrimidine nucleoside triphosphate (R00428, EC 3.5.4.16). Catalysed by GTP cyclohydrolase IA: D648_17500.
(2) Formamidopyrimidine nucleoside triphosphate => 2,5-Diaminopyrimidine nucleoside triphosphate. Formamidopyrimidine nucleoside triphosphate + H2O <=> 2,5-Diaminopyrimidine nucleoside triphosphate + Formate (R05046, EC 3.5.4.16). Catalysed by GTP cyclohydrolase IA: D648_17500.
(3) 2,5-Diaminopyrimidine nucleoside triphosphate <=> 2,5-Diamino-6-(5'-triphosphoryl-3',4'-trihydroxy-2'-oxopentyl)-amino-4-oxopyrimidine (R05048, EC 3.5.4.16). Catalysed by GTP cyclohydrolase IA: D648_17500.
(4) 2,5-Diamino-6-(5'-triphosphoryl-3',4'-trihydroxy-2'-oxopentyl)-amino-4-oxopyrimidine => 7,8-Dihydroneopterin 3'-triphosphate. 7,8-Dihydroneopterin 3'-triphosphate + H2O <=> 2,5-Diamino-6-(5'-triphosphoryl-3',4'-trihydroxy-2'-oxopentyl)-amino-4-oxopyrimidine (R04639, EC 3.5.4.16). Catalysed by GTP cyclohydrolase IA: D648_17500.
(5) 7,8-Dihydroneopterin 3'-triphosphate => Dihydroneopterin phosphate. 7,8-Dihydroneopterin 3'-triphosphate + H2O <=> Dihydroneopterin phosphate + Diphosphate (R04638, EC 3.6.1.67). Catalysed by dihydroneopterin triphosphate diphosphatase: D648_5800.
(6) Dihydroneopterin phosphate => 7,8-Dihydroneopterin. Reaction R04621.
(7) 7,8-Dihydroneopterin => 6-(Hydroxymethyl)-7,8-dihydropterin. 7,8-Dihydroneopterin <=> Glycolaldehyde + 6-(Hydroxymethyl)-7,8-dihydropterin (R03504, EC 4.1.2.25). Catalysed by 7,8-dihydroneopterin aldolase/epimerase/oxygenase: folB (D648_17410).
(8) 6-(Hydroxymethyl)-7,8-dihydropterin => 6-Hydroxymethyl-7,8-dihydropterin diphosphate. ATP + 6-(Hydroxymethyl)-7,8-dihydropterin <=> AMP + 6-Hydroxymethyl-7,8-dihydropterin diphosphate (R03503, EC 2.7.6.3). Catalysed by 2-amino-4-hydroxy-6-hydroxymethyldihydropteridine diphosphokinase: folK (D648_19050).
(9) From the product of step 7: 6-(Hydroxymethyl)-7,8-dihydropterin => Dihydropteroate. 6-(Hydroxymethyl)-7,8-dihydropterin + 4-Aminobenzoate <=> Dihydropteroate + H2O (R03066, EC 2.5.1.15). Catalysed by dihydropteroate synthase: folP (D648_22860).
(10) From the product of step 8: 6-Hydroxymethyl-7,8-dihydropterin diphosphate => Dihydropteroate. 6-Hydroxymethyl-7,8-dihydropterin diphosphate + 4-Aminobenzoate <=> Diphosphate + Dihydropteroate (R03067, EC 2.5.1.15). Catalysed by dihydropteroate synthase: folP.
(11) Dihydropteroate => Dihydrofolate. ATP + Dihydropteroate + L-Glutamate <=> ADP + Orthophosphate + Dihydrofolate (R02237, EC 6.3.2.12, 6.3.2.17). Catalysed by dihydrofolate synthase / folylpolyglutamate synthase: D648_13340.
(12) Dihydrofolate <=> Tetrahydrofolate. Tetrahydrofolate + NAD+ <=> Dihydrofolate + NADH + H+ (R00936, EC 1.5.1.3). Catalysed by dihydrofolate reductase: D648_9760. Alternatively: Tetrahydrofolate + NADP+ <=> Dihydrofolate + NADPH + H+ (R00939, EC 1.5.1.3). Catalysed by dihydrofolate reductase: D648_9760.

[Reaction sequence 2]
(1) GTP => Formamidopyrimidine nucleoside triphosphate. Reaction R00428 (D648_17500), as in step 1 of reaction sequence 1.
(2) Formamidopyrimidine nucleoside triphosphate => 2,5-Diaminopyrimidine nucleoside triphosphate. Reaction R05046 (D648_17500), as in step 2 of reaction sequence 1.
(3) 2,5-Diaminopyrimidine nucleoside triphosphate => 2,5-Diamino-6-(5'-triphosphoryl-3',4'-trihydroxy-2'-oxopentyl)-amino-4-oxopyrimidine. Reaction R05048 (D648_17500), as in step 3 of reaction sequence 1.
(4) 2,5-Diamino-6-(5'-triphosphoryl-3',4'-trihydroxy-2'-oxopentyl)-amino-4-oxopyrimidine => 7,8-Dihydroneopterin 3'-triphosphate. Reaction R04639 (D648_17500), as in step 4 of reaction sequence 1.
(5) 7,8-Dihydroneopterin 3'-triphosphate => 6-Carboxy-5,6,7,8-tetrahydropterin. 7,8-Dihydroneopterin 3'-triphosphate + H2O <=> 6-Carboxy-5,6,7,8-tetrahydropterin + Acetaldehyde + Triphosphate (R09959, EC 4.1.2.50). Catalysed by 6-pyruvoyltetrahydropterin/6-carboxytetrahydropterin synthase: queD (D648_18270).
(6) 6-Carboxy-5,6,7,8-tetrahydropterin => 7-Carboxy-7-carbaguanine. 6-Carboxy-5,6,7,8-tetrahydropterin <=> 7-Carboxy-7-carbaguanine + Ammonia (R10002, EC 4.3.99.3). Catalysed by 7-carboxy-7-deazaguanine synthase: D648_18260.
(7) 7-Carboxy-7-carbaguanine => 7-Cyano-7-carbaguanine. 2 ATP + Ammonia + 7-Carboxy-7-carbaguanine <=> 2 AMP + 2 Diphosphate + 7-Cyano-7-carbaguanine (R09978, EC 6.3.4.20). Catalysed by 7-cyano-7-deazaguanine synthase: queC (D648_18280).
(8) 7-Cyano-7-carbaguanine => 7-Aminomethyl-7-carbaguanine. 7-Aminomethyl-7-carbaguanine + 2 NADP+ <=> 7-Cyano-7-carbaguanine + 2 NADPH + 2 H+ (R07605, EC 1.7.1.13). Catalysed by 7-cyano-7-deazaguanine reductase: D648_8680.

[Reaction sequence 3]
(1) GTP => (8S)-3',8-Cyclo-7,8-dihydroguanosine 5'-triphosphate. GTP + S-Adenosyl-L-methionine + Reduced acceptor <=> (8S)-3',8-Cyclo-7,8-dihydroguanosine 5'-triphosphate + 5'-Deoxyadenosine + L-Methionine + Acceptor (R09394, EC 4.1.99.22). Catalysed by GTP 3',8-cyclase: D648_13260.
(2) (8S)-3',8-Cyclo-7,8-dihydroguanosine 5'-triphosphate => Precursor Z. (8S)-3',8-Cyclo-7,8-dihydroguanosine 5'-triphosphate + H2O <=> Precursor Z + Diphosphate (R11372, EC 4.6.1.17). Catalysed by cyclic pyranopterin monophosphate synthase: moaC (D648_13280).
(3) Precursor Z => Molybdopterin. Precursor Z + 2 Thiocarboxy-[sulfur-carrier protein] <=> Molybdopterin + 2 Sulfur-carrier protein (R09395, EC 2.8.1.12). Catalysed by molybdopterin synthase catalytic subunit: D648_13300.
(4) Molybdopterin => Adenylated molybdopterin. ATP + Molybdopterin <=> Diphosphate + Adenylated molybdopterin (R09726, EC 2.7.7.75). Catalysed by molybdopterin adenylyltransferase: D648_1970.
(5) Adenylated molybdopterin => Molybdoenzyme molybdenum cofactor. Adenylated molybdopterin + Molybdate <=> Molybdoenzyme molybdenum cofactor + AMP + H2O (R09735, EC 2.10.1.1). Catalysed by molybdopterin molybdotransferase: D648_16070.

[Further reactions]
- GTP => 2,5-Diamino-6-(5-phospho-D-ribosylamino)pyrimidin-4(3H)-one. GTP + 4 H2O <=> Formate + 2,5-Diamino-6-(5-phospho-D-ribosylamino)pyrimidin-4(3H)-one + 2 Orthophosphate (R00425, EC 3.5.4.25). Catalysed by 3,4-dihydroxy 2-butanone 4-phosphate synthase / GTP cyclohydrolase II: D648_8120.
- 7,8-Dihydroneopterin 3'-triphosphate => 6-Pyruvoyltetrahydropterin. 7,8-Dihydroneopterin 3'-triphosphate <=> 6-Pyruvoyltetrahydropterin + Triphosphate (R04286, EC 4.2.3.12). Catalysed by 6-pyruvoyltetrahydropterin/6-carboxytetrahydropterin synthase: queD.
- 7,8-Dihydroneopterin => 7,8-Dihydroxanthopterin. 7,8-Dihydroneopterin + Oxygen <=> 7,8-Dihydroxanthopterin + Formate + Glycolaldehyde (R11037, EC 1.13.11.81). Catalysed by 7,8-dihydroneopterin aldolase/epimerase/oxygenase: folB.
- 7,8-Dihydroneopterin <=> 7,8-Dihydromonapterin (R11073, EC 5.1.99.8). Catalysed by 7,8-dihydroneopterin aldolase/epimerase/oxygenase: folB.
- Dihydrofolate <=> Folate. Dihydrofolate + NAD+ <=> Folate + NADH + H+ (R02235, EC 1.5.1.3). Catalysed by dihydrofolate reductase: D648_9760.
- Folate => Tetrahydrofolate. Tetrahydrofolate + 2 NAD+ <=> Folate + 2 NADH + 2 H+ (R00937, EC 1.5.1.3). Catalysed by dihydrofolate reductase: D648_9760.
- Tetrahydrofolate <=> THF-L-glutamate. ATP + Tetrahydrofolate + L-Glutamate <=> ADP + Orthophosphate + THF-L-glutamate (R00942, EC 6.3.2.17). Catalysed by dihydrofolate synthase / folylpolyglutamate synthase: D648_13340.
- Folate => Tetrahydrofolate. Tetrahydrofolate + 2 NADP+ <=> Folate + 2 NADPH + 2 H+ (R00940, EC 1.5.1.3). Catalysed by dihydrofolate reductase: D648_9760.
- Dihydrofolate <=> Folate. Dihydrofolate + NADP+ <=> Folate + NADPH + H+ (R02236, EC 1.5.1.3). Catalysed by dihydrofolate reductase: D648_9760.
- 7,8-Dihydrobiopterin => Tetrahydrobiopterin. Tetrahydrobiopterin + NADP+ <=> 7,8-Dihydrobiopterin + NADPH + H+ (R11765, EC 1.5.1.3). Catalysed by dihydrofolate reductase: D648_9760.
- Molybdoenzyme molybdenum cofactor => Guanylyl molybdenum cofactor. Molybdoenzyme molybdenum cofactor + GTP <=> Guanylyl molybdenum cofactor + Diphosphate (R11581, EC 2.7.7.77). Catalysed by molybdopterin-guanine dinucleotide biosynthesis protein: D648_4020, D648_8860.
- Chorismate => 4-Amino-4-deoxychorismate. Chorismate + L-Glutamine <=> 4-Amino-4-deoxychorismate + L-Glutamate (R01716, EC 2.6.1.85). Catalysed by para-aminobenzoate synthetase component II: D648_20100; para-aminobenzoate synthetase component I: D648_20120.
- 4-Amino-4-deoxychorismate => 4-Aminobenzoate. 4-Amino-4-deoxychorismate <=> 4-Aminobenzoate + Pyruvate (R05553, EC 4.1.3.38). Catalysed by 4-amino-4-deoxychorismate lyase: D648_20130.
- THF-polyglutamate <=> THF-polyglutamate. ATP + THF-polyglutamate(n) + L-Glutamate <=> ADP + Orthophosphate + THF-polyglutamate(n+1) (R04241, EC 6.3.2.17). Catalysed by dihydrofolate synthase / folylpolyglutamate synthase: D648_13340.

The pathway described above: Folate biosynthesis - Mannheimia haemolytica USDA-ARS-USMARC-185
KEGG pathway mht00790
Class: Metabolism > Metabolism of cofactors and vitamins

[Modules complete in this genome]
- Tetrahydrofolate biosynthesis, GTP => THF (M00126)
- Molybdenum cofactor biosynthesis, GTP => molybdenum cofactor (M00880)
- PreQ1 biosynthesis, GTP => 7-Aminomethyl-7-deazaguanine (M00988)
